AGORA2 Escherichia coli KTE10: N-glycan degradation
Organism: Escherichia coli KTE10
6 reactions and 5 genes.

1. CMP-N-acetylneuraminate:alpha-N-acetylneuraminyl-2,3-beta-D-galactoside alpha-2,8-N-acetylneuraminyltransferase (ANANBGANANT)
   CMP-N-acetyl-beta-neuraminate(2-) + alpha-N-acetylneuraminosyl-(2->3)-beta-D-galactosyl-(1->4)-beta-D-glucosylceramide(1-) ⇌ CMP + GD3 + H+  (cytosol)
   Genes: WCM_RS12210

2. CMP-N-acetylneuraminate:alpha-N-acetylneuraminyl-2,3-beta-D-galactoside alpha-2,8-N-acetylneuraminyltransferase (ANANGAANT)
   alpha-N-Acetylneuraminyl-2,3-beta-D-galactosyl-R + CMP-N-acetyl-beta-neuraminate(2-) ⇌ alpha-N-Acetylneuraminyl-2,8-alpha-N-acetylneuraminyl-2,3-beta-D- galactosyl-R + CMP + H+  (cytosol)
   Genes: WCM_RS12210

3. Acylneuraminyl hydrolase (ANH)
   N-acetylneuraminate + GT1b ⇌ GQ1 + H2O  (cytosol)
   Genes: WP_000871504.1

4. Acylneuraminyl hydrolase (ANMNLH)
   N-acetylneuraminate + D-galactosyl-N-acylsphingosine + H+ ⇌ N-Acetylneuraminyl-Galactosylceramide + H2O  (cytosol)
   Genes: WP_000871504.1

5. D-Galactosyl-N-acetyl-D-galactosaminyl-(N-acetylneuraminyl)-D- galactosyl-D-glucosylceramide galactohydrolase (GAGDGGCGH)
   ganglioside GM1 + H2O ⇌ N-Acetyl-D-galactosaminyl-1,4-beta-N-acetylneuraminyl-2,3-alpha-D- galactosyl-1,4-beta-D-glucosylceramide + D-Galactose  (cytosol)
   Genes: WCM_RS12545

6. UDP-alpha-D-galactose:D-galactosyl-(1->4)-beta-D-glucosyl-R 3-beta-galactosyltransferase (GALGGT)
   D-Galactosyl-1,4-beta-D-glucosyl-R + UDP-D-galactose(2-) ⇌ D-Galactosyl-1,3-beta-D-galactosyl-1,4-beta-D-glucosyl-R + H+ + UDP  (cytosol)
   Genes: WCM_RS13280 or WP_000139654.1